Glycerophospholipid metabolism in Escherichia coli (genome 562.59070)
Subsystem of BiGGr 562_59070, a genome-scale metabolic model of Escherichia coli (genome 562.59070). It holds 39 reactions and 11 genes.
The model file names no subsystems; reactions are grouped by the subsystem or pathway that their identifiers have in BiGG, VMH, KEGG or MetaCyc, so a group may be only a fragment of its pathway.

reaction | equation | compartment | EC | gene rule | PMID
Glycerophosphodiester phosphodiesterase (Glycerophosphocholine) | choline alfoscerate + H2O => choline + sn-glycerol 3-phosphate(2-) + hydron | cytosol | 3.1.4.2, 3.1.4.46 | LKCBGMGM_00278 | -
CDP-diacylglycerol synthetase (n-C16:0) | CTP(4-) + hydron + 1,2-dihexadecanoyl-sn-glycerol-3-phosphate(2-) => CDP-dipalmitoyl-sn-glycerol(2-) + diphosphate(3-) | cytosol | 2.7.7.41 | LKCBGMGM_03876 | -
CDP-Diacylglycerol pyrophostatase (n-C16:0) | CDP-dipalmitoyl-sn-glycerol(2-) + H2O => cytidine 5'-monophosphate(2-) + 2 hydron + 1,2-dihexadecanoyl-sn-glycerol-3-phosphate(2-) | cytosol | 3.6.1.26 | LKCBGMGM_04507 | -
aldose reductase (acetol) | hydroxyacetone + hydron + NADH(2-) => (R)-propane-1,2-diol + NAD(1-) | cytosol | - | LKCBGMGM_04475 | -
Phosphatidate phosphatase (n-C16:0) | H2O + 1,2-dihexadecanoyl-sn-glycerol-3-phosphate(2-) => 1,2-dipalmitoyl-sn-glycerol + phosphate | cytosol | 3.1.3.4 | LKCBGMGM_02557 | -
diacylglycerol kinase (n-C16:0) | 1,2-dipalmitoyl-sn-glycerol + ATP(4-) => ADP(3-) + hydron + 1,2-dihexadecanoyl-sn-glycerol-3-phosphate(2-) | cytosol | 2.7.1.107 | LKCBGMGM_04371 | -
Glycerophosphodiester phosphodiesterase (Glycerophosphoinositol) | 1-(sn-glycero-3-O-phosphonato)-1D-myo-inositol + H2O => sn-glycerol 3-phosphate(2-) + hydron + myo-inositol | cytosol | 3.1.4.44 | LKCBGMGM_00278 | -
Glycerophosphodiester phosphodiesterase (Glycerophosphocholine) | choline alfoscerate + H2O => choline + sn-glycerol 3-phosphate(2-) + hydron | periplasm | 3.1.4.2, 3.1.4.46 | LKCBGMGM_01520 | -
Glycerophosphodiester phosphodiesterase (Glycerophosphoinositol) | 1-(sn-glycero-3-O-phosphonato)-1D-myo-inositol + H2O => sn-glycerol 3-phosphate(2-) + hydron + myo-inositol | periplasm | 3.1.4.44 | LKCBGMGM_01520 | -
Glycerophosphodiester phosphodiesterase (Glycerophosphoserine) | sn-glycero-3-phosphoserine(1-) + H2O => sn-glycerol 3-phosphate(2-) + hydron + L-serine | periplasm | 3.1.4.46 | LKCBGMGM_01520 | -
Glycerophosphodiester phosphodiesterase (Glycerophosphoglycerol) | sn-glycero-3-phosphoglycerol(1-) + H2O => sn-glycerol 3-phosphate(2-) + glycerol + hydron | cytosol | 3.1.4.46 | LKCBGMGM_00278 | -
Lysophospholipase L2 (2-acylglycerophosphoethanolamine, n-C14:0) | PE(0:0/14:0) + H2O => glycerophosphatidylethanolamine + hydron + tetradecanoate | cytosol | - | LKCBGMGM_04605 | -
Glycerophosphodiester phosphodiesterase (Glycerophosphoethanolamine) | glycerophosphatidylethanolamine + H2O => ethanolaminium(1+) + sn-glycerol 3-phosphate(2-) + hydron | cytosol | 3.1.4.2, 3.1.4.46 | LKCBGMGM_00278 | -
Phospholipase A1 (phosphatidylethanolamine, n-C16:0) (periplasm) | H2O + 1,2-dihexadecanoyl-sn-glycero-3-phosphoethanolamine zwitterion => 2-hexadecanoyl-sn-glycero-3-phosphoethanolamine zwitterion + hydron + hexadecanoate | periplasm | 3.1.1.32 | LKCBGMGM_04609 | -
Lysophospholipase L2 (2-acylglycerophosphoethanolamine, n-C18:0) | 2-octadecanoyl-sn-glycero-3-phosphoethanolamine + H2O => glycerophosphatidylethanolamine + hydron + octadecanoate | cytosol | 3.1.1.5 | LKCBGMGM_04605 | -
2-acyl-glycerophospho-ethanolamine acyltransferase (n-C18:0) | 2-octadecanoyl-sn-glycero-3-phosphoethanolamine + ATP(4-) + octadecanoate => adenosine 5'-monophosphate(2-) + 1,2-distearoylphosphatidylethanolamine zwitterion + diphosphate(3-) | cytosol | 2.3.1.40 | LKCBGMGM_00967 | -
Phospholipase A1 (phosphatidylethanolamine, n-C18:0) (periplasm) | H2O + 1,2-distearoylphosphatidylethanolamine zwitterion => 2-octadecanoyl-sn-glycero-3-phosphoethanolamine + hydron + octadecanoate | periplasm | 3.1.1.32 | LKCBGMGM_04609 | -
Phosphatidate phosphatase (periplasmic, n-C14:0) | H2O + 1,2-dimyrsitoylphosphatidate(2-) => 1,2 ditetradecanoylglycerol + phosphate | periplasm | - | LKCBGMGM_02557 | -
Phosphatidate phosphatase (periplasmic, n-C16:0) | H2O + 1,2-dihexadecanoyl-sn-glycerol-3-phosphate(2-) => 1,2-dipalmitoyl-sn-glycerol + phosphate | periplasm | 3.1.3.4 | LKCBGMGM_02557 | -
Glycerophosphodiester phosphodiesterase (Glycerophosphoserine) | sn-glycero-3-phosphoserine(1-) + H2O => sn-glycerol 3-phosphate(2-) + hydron + L-serine | cytosol | 3.1.4.46 | LKCBGMGM_00278 | -
Lysophospholipase L1 (2-acylglycerophosphoglycerol, n-C18:0) (periplasm) | 1-octadecanoyl-sn-glycero-3-phospho-(1'-sn-glycerol)(1-) + H2O => sn-glycero-3-phosphoglycerol(1-) + hydron + octadecanoate | periplasm | - | LKCBGMGM_03518 | -
Glycerophosphodiester phosphodiesterase (Glycerophosphoglycerol) | sn-glycero-3-phosphoglycerol(1-) + H2O => sn-glycerol 3-phosphate(2-) + glycerol + hydron | periplasm | 3.1.4.46 | LKCBGMGM_01520 | -
Lysophospholipase L1 (2-acylglycerophosphoglycerol, n-C16:0) (periplasm) | 1-hexadecanoyl-sn-glycero-3-phospho-(1'-sn-glycerol)(1-) + H2O => sn-glycero-3-phosphoglycerol(1-) + hydron + hexadecanoate | periplasm | - | LKCBGMGM_03518 | -
Phospholipase A2 (phosphatidylethanolamine, n-C16:0) (periplasm) | H2O + 1,2-dihexadecanoyl-sn-glycero-3-phosphoethanolamine zwitterion => 1-hexadecanoyl-sn-glycero-3-phosphoethanolamine zwitterion + hydron + hexadecanoate | periplasm | - | LKCBGMGM_04609 | -
Lysophospholipase L1 (2-acylglycerophosphoethanolamine, n-C16:0) (periplasm) | 1-hexadecanoyl-sn-glycero-3-phosphoethanolamine zwitterion + H2O => glycerophosphatidylethanolamine + hydron + hexadecanoate | periplasm | - | LKCBGMGM_03518 | -
Glycerophosphodiester phosphodiesterase (Glycerophosphoethanolamine) | glycerophosphatidylethanolamine + H2O => ethanolaminium(1+) + sn-glycerol 3-phosphate(2-) + hydron | periplasm | 3.1.4.2, 3.1.4.46 | LKCBGMGM_01520 | -
Lysophospholipase L1 (2-acylglycerophosphotidate, n-C18:0) (periplasm) | 1-stearoyl-sn-glycero-3-phosphate(2-) + H2O => sn-glycerol 3-phosphate(2-) + hydron + octadecanoate | periplasm | 3.1.1.5 | LKCBGMGM_03518 | -
Lysophospholipase L1 (2-acylglycerophosphoethanolamine, n-C14:0) (periplasm) | 1-myristoyl-sn-glycero-3-phosphoethanolamine zwitterion + H2O => glycerophosphatidylethanolamine + hydron + tetradecanoate | periplasm | - | LKCBGMGM_03518 | -
Lysophospholipase L1 (2-acylglycerophosphoglycerol, n-C14:0) (periplasm) | 1-tetradecanoyl-sn-glycero-3-phospho-(1'-sn-glycerol)(1-) + H2O => sn-glycero-3-phosphoglycerol(1-) + hydron + tetradecanoate | periplasm | - | LKCBGMGM_03518 | -
Lysophospholipase L2 (2-acylglycerophosphoethanolamine, n-C16:0) | 2-hexadecanoyl-sn-glycero-3-phosphoethanolamine zwitterion + H2O => glycerophosphatidylethanolamine + hydron + hexadecanoate | cytosol | 3.1.1.5 | LKCBGMGM_04605 | -
2-acyl-glycerophospho-ethanolamine acyltransferase (n-C16:0) | 2-hexadecanoyl-sn-glycero-3-phosphoethanolamine zwitterion + ATP(4-) + hexadecanoate => adenosine 5'-monophosphate(2-) + 1,2-dihexadecanoyl-sn-glycero-3-phosphoethanolamine zwitterion + diphosphate(3-) | cytosol | 2.3.1.40 | LKCBGMGM_00967 | -
Phospholipase A2 (phosphatidate, n-C16:0) (periplasm) | H2O + 1,2-dihexadecanoyl-sn-glycerol-3-phosphate(2-) => 1-palmitoyl-sn-glycerol 3-phosphate(2-) + hydron + hexadecanoate | periplasm | 3.1.1.4 | LKCBGMGM_04609 | -
Lysophospholipase L1 (2-acylglycerophosphotidate, n-C16:0) (periplasm) | 1-palmitoyl-sn-glycerol 3-phosphate(2-) + H2O => sn-glycerol 3-phosphate(2-) + hydron + hexadecanoate | periplasm | 3.1.1.5 | LKCBGMGM_03518 | -
Lysophospholipase L1 (2-acylglycerophosphotidate, n-C12:0) (periplasm) | 1-lauroyl-sn-glycerol 3-phosphate(2-) + H2O => dodecanoate + sn-glycerol 3-phosphate(2-) + hydron | periplasm | 3.1.1.5 | LKCBGMGM_03518 | -
Lysophospholipase L1 (2-acylglycerophosphoethanolamine, n-C12:0) (periplasm) | PE(12:0/0:0) + H2O => dodecanoate + glycerophosphatidylethanolamine + hydron | periplasm | - | LKCBGMGM_03518 | -
Phospholipase A2 (phosphatidylethanolamine, n-C18:0) (periplasm) | H2O + 1,2-distearoylphosphatidylethanolamine zwitterion => 1-stearoyl-sn-glycero-3-phosphoethanolamine + hydron + octadecanoate | periplasm | - | LKCBGMGM_04609 | -
Lysophospholipase L1 (2-acylglycerophosphoethanolamine, n-C18:0) (periplasm) | 1-stearoyl-sn-glycero-3-phosphoethanolamine + H2O => glycerophosphatidylethanolamine + hydron + octadecanoate | periplasm | - | LKCBGMGM_03518 | -
diacylglycerol kinase (n-C14:0) | 1,2 ditetradecanoylglycerol + ATP(4-) => ADP(3-) + hydron + 1,2-dimyrsitoylphosphatidate(2-) | cytosol | - | LKCBGMGM_04371 | -
Phosphatidate phosphatase (n-C14:0) | H2O + 1,2-dimyrsitoylphosphatidate(2-) => 1,2 ditetradecanoylglycerol + phosphate | cytosol | - | LKCBGMGM_02557 | -